6-hydroxymethyl-dihydropterin diphosphate biosynthesis V (Pyrococcus) in an organism or community that the file does not name
Subsystem of metaCycRxns (SysBioChalmers/RAVEN), a genome-scale metabolic model of an organism or community that the file does not name. It holds 4 reactions.

1. GTP 7,8-8,9-dihydrolase (cyclizing, formate-releasing, diphosphate-releasing), EC 3.5.4.39
   GTP + H2O => (4R)-4-[(S)-(2-amino-4-oxo-3,4,7,8-tetrahydropteridin-6-yl)(hydroxy)methyl]-1,3,2-dioxaphospholan-2-olate 2-oxide + Formate + PPi + H+

2. 7,8-dihydro-D-neopterin 2',3'-cyclic phosphate phosphodiesterase, EC 3.1.4.56
   (4R)-4-[(S)-(2-amino-4-oxo-3,4,7,8-tetrahydropteridin-6-yl)(hydroxy)methyl]-1,3,2-dioxaphospholan-2-olate 2-oxide + H2O => Dihydroneopterin phosphate + H+
   Evidence: PMID 19746965

3. RXN-18378, EC 4.1.2.59
   Dihydroneopterin phosphate => 6-hydroxymethyl dihydropterin + 2-(phosphonatooxy)acetaldehyde

4. ATP:2-amino-4-hydroxy-6-hydroxymethyl-7,8-dihydropteridine, EC 2.7.6.3
   6-hydroxymethyl dihydropterin + ATP => AMP + 2-Amino-4-hydroxy-6-hydroxymethyl-7-8-dihydropteridinediphosphate + H+